A KEGG organism pathway
Organism: Aliarcobacter butzleri ED-1 (Prokaryotes > Bacteria > Campylobacterota > Aliarcobacter)
Projected from a reference pathway through KEGG orthologs, so not all of it need apply to this organism.

## Reaction sequence 1
1. Pyruvate + Thiamin diphosphate => 2-(alpha-Hydroxyethyl)thiamine diphosphate. Pyruvate + Thiamin diphosphate <=> 2-(alpha-Hydroxyethyl)thiamine diphosphate + CO2 (R00014, EC 1.2.4.1). Catalysed by pyruvate dehydrogenase E1 component: ABED_1373.
2. 2-(alpha-Hydroxyethyl)thiamine diphosphate + Enzyme N6-(lipoyl)lysine <=> [Dihydrolipoyllysine-residue acetyltransferase] S-acetyldihydrolipoyllysine + Thiamin diphosphate (R03270, EC 1.2.4.1). Catalysed by pyruvate dehydrogenase E1 component: ABED_1373.
3. [Dihydrolipoyllysine-residue acetyltransferase] S-acetyldihydrolipoyllysine <=> Acetyl-CoA + Enzyme N6-(dihydrolipoyl)lysine. Acetyl-CoA + Enzyme N6-(dihydrolipoyl)lysine <=> CoA + [Dihydrolipoyllysine-residue acetyltransferase] S-acetyldihydrolipoyllysine (R02569, EC 2.3.1.12). Catalysed by pyruvate dehydrogenase E2 component (dihydrolipoyllysine-residue acetyltransferase): ABED_1374.
  Alternative to steps 1-3: Pyruvate => Acetyl-CoA. Pyruvate + CoA + NAD+ <=> Acetyl-CoA + CO2 + NADH + H+ (R00209, EC 1.2.1.104). Catalysed by pyruvate dehydrogenase E1 component: ABED_1373; dihydrolipoyl dehydrogenase: ABED_1375; pyruvate dehydrogenase E2 component (dihydrolipoyllysine-residue acetyltransferase): ABED_1374. Alternatively: 2 Reduced ferredoxin + Acetyl-CoA + CO2 + 2 H+ <=> 2 Oxidized ferredoxin + Pyruvate + CoA (R01196, EC 1.2.7.11). Catalysed by 2-oxoglutarate/2-oxoacid ferredoxin oxidoreductase subunit alpha: ABED_0778; 2-oxoglutarate/2-oxoacid ferredoxin oxidoreductase subunit beta: ABED_0779.
4. Enzyme N6-(dihydrolipoyl)lysine <=> Enzyme N6-(lipoyl)lysine. Enzyme N6-(dihydrolipoyl)lysine + NAD+ <=> Enzyme N6-(lipoyl)lysine + NADH + H+ (R07618, EC 1.8.1.4). Catalysed by dihydrolipoyl dehydrogenase: ABED_1375.

## Reaction sequence 2
1. Acetyl-CoA <=> Acetyl phosphate. Acetyl-CoA + Orthophosphate <=> CoA + Acetyl phosphate (R00230, EC 2.3.1.8). Catalysed by phosphate acetyltransferase: ABED_0468.
2. Acetyl phosphate <=> Acetate. ATP + Acetate <=> ADP + Acetyl phosphate (R00315, EC 2.7.2.1). Catalysed by acetate kinase: ABED_0467, ABED_0469, ABED_0471.

## Further reactions
  (S)-Malate <=> Pyruvate + CO2. (S)-Malate + NADP+ <=> Pyruvate + CO2 + NADPH + H+ (R00216, EC 1.1.1.40). Catalysed by malate dehydrogenase (oxaloacetate-decarboxylating)(NADP+): ABED_1025.
  Oxaloacetate <=> (S)-Malate. (S)-Malate + NAD+ <=> Oxaloacetate + NADH + H+ (R00342, EC 1.1.1.37). Catalysed by malate dehydrogenase: ABED_1228.
  Phosphoenolpyruvate => Pyruvate. ATP + Pyruvate <=> ADP + Phosphoenolpyruvate (R00200, EC 2.7.1.40). Catalysed by pyruvate kinase: ABED_0241.
  Acetate <=> Acetyl adenylate. ATP + Acetate <=> Diphosphate + Acetyl adenylate (R00316, EC 6.2.1.1). Catalysed by acetyl-CoA synthetase: ABED_1734.
  Acetyl adenylate <=> Acetyl-CoA. Acetyl adenylate + CoA <=> AMP + Acetyl-CoA (R00236, EC 6.2.1.1). Catalysed by acetyl-CoA synthetase: ABED_1734.
  Pyruvate => Oxaloacetate. ATP + Pyruvate + HCO3- <=> ADP + Orthophosphate + Oxaloacetate (R00344, EC 6.4.1.1). Catalysed by pyruvate carboxylase subunit A: ABED_0561; pyruvate carboxylase subunit B: ABED_0160, ABED_1147.
  Acetyl-CoA => Malonyl-CoA. ATP + Acetyl-CoA + HCO3- <=> ADP + Orthophosphate + Malonyl-CoA (R00742, EC 6.4.1.2). Catalysed by acetyl-CoA carboxylase, biotin carboxylase subunit: ABED_0041; acetyl-CoA carboxylase carboxyl transferase subunit alpha: ABED_1862; acetyl-CoA carboxylase carboxyl transferase subunit beta: ABED_0421; acetyl-CoA carboxylase biotin carboxyl carrier protein: ABED_0040.
  Acetyl-CoA => alpha-Isopropylmalate. alpha-Isopropylmalate + CoA <=> Acetyl-CoA + 3-Methyl-2-oxobutanoic acid + H2O (R01213, EC 2.3.3.13). Catalysed by 2-isopropylmalate synthase: ABED_0431, ABED_1461.
  (R)-Lactate => Pyruvate. (R)-Lactate + Acceptor <=> Pyruvate + Reduced acceptor (R00297, EC 1.1.99.6). Catalysed by D-lactate dehydrogenase: ABED_0032.
  Oxaloacetate <=> Phosphoenolpyruvate. ATP + Oxaloacetate <=> ADP + Phosphoenolpyruvate + CO2 (R00341, EC 4.1.1.49). Catalysed by phosphoenolpyruvate carboxykinase (ATP): ABED_1148.
  Phosphoenolpyruvate => Pyruvate. Nucleoside triphosphate + Pyruvate <=> NDP + Phosphoenolpyruvate (R02320, EC 2.7.1.40). Catalysed by pyruvate kinase: ABED_0241.
  Oxaloacetate => Pyruvate. Oxaloacetate + 2 Sodium cation <=> Pyruvate + CO2 + 2 Sodium cation (R12212, EC 7.2.4.2). Catalysed by oxaloacetate decarboxylase (Na+ extruding) subunit gamma: ABED_0161, ABED_1146.
  (S)-Malate <=> Fumarate. (S)-Malate <=> Fumarate + H2O (R01082, EC 4.2.1.2). Catalysed by fumarate hydratase, class I: ABED_1737; fumarate hydratase, class II: ABED_0670.
  Fumarate => Succinate. Quinone + Succinate <=> Hydroquinone + Fumarate (R02164, EC 1.3.5.1). Catalysed by succinate dehydrogenase flavoprotein subunit: ABED_0283; succinate dehydrogenase iron-sulfur subunit: ABED_0282; succinate dehydrogenase subunit C: ABED_0284.
  (S)-Malate <=> Oxaloacetate. (S)-Malate + FAD <=> Oxaloacetate + FADH2 (R01257, EC 1.1.5.4). Catalysed by malate dehydrogenase (quinone): ABED_0485.
  Ethanol <=> Acetaldehyde. Ethanol + NADP+ <=> Acetaldehyde + NADPH + H+ (R00746, EC 1.1.1.2). Catalysed by alcohol dehydrogenase (NADP+): ABED_0731.
  Acetaldehyde <=> Acetate. Acetaldehyde + NADP+ + H2O <=> Acetate + NADPH + H+ (R00711, EC 1.2.1.-). Catalysed by aldehyde dehydrogenase: ABED_0353.
  (R)-S-Lactoylglutathione => (R)-Lactate. (R)-S-Lactoylglutathione + H2O <=> Glutathione + (R)-Lactate (R01736, EC 3.1.2.6). Catalysed by hydroxyacylglutathione hydrolase: ABED_1213.

Name of this pathway: Pyruvate metabolism - Aliarcobacter butzleri ED-1
KEGG pathway abt00620
Class: Metabolism > Carbohydrate metabolism

## Modules complete in this genome
  Phosphate acetyltransferase-acetate kinase pathway, acetyl-CoA => acetate (M00579)
  Pyruvate oxidation, pyruvate => acetyl-CoA (M00307)
